Organism: Homo sapiens
Category: Metabolic

Summary
A triglyceride (TG, triacylglycerol, TAG, or triacylglyceride) is an ester derived from glycerol and three fatty acids. Triglycerides are the main constituents of body fat in humans and other animals, as well as vegetable fat. They are also present in the blood to enable the bidirectional transference of adipose fat and blood glucose from the liver, and are a major component of human skin oils. (Wikipedia) De novo biosynthesis of triglycerides is also known as the phosphatidic acid pathway, and it is mainly associated with the liver and adipose tissue. All membrane-localized enzymes are coloured dark green in the image. First, dihydroxyacetone phosphate (or glycerone phosphate) from glycolysis is used by the cytosolic enzyme glycerol-3-phosphate dehydrogenase [NAD(+)] to synthesize sn-glycerol 3-phosphate. Second, the mitochondrial outer membrane enzyme glycerol-3-phosphate acyltransferase esterifies an acyl-group to the sn-1 position of sn-glycerol 3-phosphate to form 1-acyl-sn-glycerol 3-phosphate (lysophosphatidic acid or LPA). The next three steps are localized to the endoplasmic reticulum membrane. The enzyme 1-acyl-sn-glycerol-3-phosphate acyltransferase converts LPA into phosphatidic acid (1,2-diacyl-sn-glycerol 3-phosphate) by esterifying an acyl-group to the sn-2 position of the glycerol backbone. Next, magnesium-dependent phosphatidate phosphatase catalyzes the conversion of phosphatidic acid into diacylglycerol. Last, the enzyme diacylglycerol O-acyltransferase synthesizes triacylglycerol from diacylglycerol and a fatty acyl-CoA.

Proteins
Glycerol-3-phosphate acyltransferase 1, mitochondrial (GPAM, Q9HCL2); Glycerol-3-phosphate dehydrogenase [NAD(+)], cytoplasmic (GPD1, P21695); 1-acyl-sn-glycerol-3-phosphate acyltransferase alpha (AGPAT1, Q99943); Diacylglycerol O-acyltransferase 1 (DGAT1, O75907); Phosphatidate phosphatase LPIN1 (LPIN1, Q14693)

Metabolites
Clupanodonoyl-CoA; Coenzyme A; DG(20:0/22:5(7Z,10Z,13Z,16Z,19Z)/0:0); Dihydroxyacetone phosphate; Eicosanoyl-CoA; Eicosatetraenoyl-CoA; Glycerol 3-phosphate; Hydrogen Ion; LPA(20:0/0:0); NAD; NADH; PA(20:0/22:5(7Z,10Z,13Z,16Z,19Z)); Phosphate; TG(20:0/22:5(7Z,10Z,13Z,16Z,19Z)/20:4(8Z,11Z,14Z,17Z)); Water

Steps
1. NADH + Dihydroxyacetone phosphate + Hydrogen Ion => NAD + Glycerol 3-phosphate; catalyst: Glycerol-3-phosphate dehydrogenase [NAD(+)], cytoplasmic (GPD1)
2. Eicosanoyl-CoA + Glycerol 3-phosphate => Coenzyme A + LPA(20:0/0:0); catalyst: Glycerol-3-phosphate acyltransferase 1, mitochondrial (GPAM)
3. Clupanodonoyl-CoA + LPA(20:0/0:0) => Coenzyme A + PA(20:0/22:5(7Z,10Z,13Z,16Z,19Z)); catalyst: 1-acyl-sn-glycerol-3-phosphate acyltransferase alpha (AGPAT1)
4. Water + PA(20:0/22:5(7Z,10Z,13Z,16Z,19Z)) => DG(20:0/22:5(7Z,10Z,13Z,16Z,19Z)/0:0) + Phosphate; catalyst: Phosphatidate phosphatase LPIN1 (LPIN1)
5. DG(20:0/22:5(7Z,10Z,13Z,16Z,19Z)/0:0) + Eicosatetraenoyl-CoA => Coenzyme A + TG(20:0/22:5(7Z,10Z,13Z,16Z,19Z)/20:4(8Z,11Z,14Z,17Z)); catalyst: Diacylglycerol O-acyltransferase 1 (DGAT1)

Linked pathways
Glycolysis via Dihydroxyacetone phosphate

References
PMID 18238778, PMID 21873652, PMID 16214399, PMID 8944226, PMID 24549054, PMID 7772607, PMID 14702039, PMID 17974005

Pathway: De Novo Triacylglycerol Biosynthesis TG(20:0/22:5(7Z,10Z,13Z,16Z,19Z)/20:4(8Z,11Z,14Z,17Z)) (SMP0019451, PW020326)